AGORA2 Enterococcus faecium E1321: Inositol phosphate metabolism
Organism: Enterococcus faecium E1321
9 reactions and 7 genes.

1. Myo-Inositol 1-Phosphatase, EC 3.1.3.25
   H2O + 1D-myo-inositol 1-phosphate(2-) → myo-inositol + phosphate  (cytosol)
   Genes: OM1_RS07115

2. inositol 2 dehydrogenase, EC 1.1.1.18
   myo-inositol + NAD+ → 2-Inosose + H+ + NADH  (cytosol)
   Genes: OM1_RS15610 or OM1_RS15605

3. 2-Inosose dehydratase, EC 4.2.1.44
   2-Inosose → D-2,3-Diketo 4-deoxy-epi-inositol + H2O  (cytosol)
   Genes: OM1_RS15615

4. D-2,3-Diketo 4-deoxy-epi-inositol dehydratase, EC 3.7.1
   D-2,3-Diketo 4-deoxy-epi-inositol + H2O → 2-deoxy-5-keto-D-gluconic acid + H+  (cytosol)
   Genes: OM1_RS15580

5. 5-deoxy-glucuronate isomerase (EC 5.3.1.-), EC 5.3.1.30
   5-Deoxy glucuronic acid ⇌ 2-deoxy-5-keto-D-gluconic acid  (cytosol)
   Genes: OM1_RS15585

6. 2-Deoxy-5-Keto-D-gluconate kinase, EC 2.7.1.92
   ATP + 2-deoxy-5-keto-D-gluconic acid → ADP + 6-phosphonato-5-dehydro-2-deoxy-D-gluconate(3-) + H+  (cytosol)
   Genes: OM1_RS15575 and OM1_RS15585

7. D-2,3-Dikety 4-deoxy-epi-inisitol dehydratase, EC 3.7.1.22
   D-2,3-Diketo 4-deoxy-epi-inositol + H2O → 5-Deoxy glucuronic acid + H+  (cytosol)
   Genes: OM1_RS15580

8. Myo-Inositol 3-Phosphatase, EC 3.1.3.25
   H2O + 1D-myo-inositol 3-phosphate(2-) → myo-inositol + phosphate  (cytosol)
   Genes: OM1_RS07115

9. Myo-Inositol 4-Phosphatase, EC 3.1.3.25
   H2O + 1D-myo-inositol 4-phosphate(2-) → myo-inositol + phosphate  (cytosol)
   Genes: OM1_RS07115